Cardiolipin Biosynthesis CL(14:0/18:2(9Z,12Z)/16:0/22:6(4Z,7Z,10Z,13Z,16Z,19Z)) (SMP0275521)

Organism: Mus musculus
Category: Metabolite Pathway / Metabolic

Summary:
Cardiolipin (CL) is an important component of the inner mitochondrial membrane where it constitutes about 20% of the total lipid composition. It is essential for the optimal function of numerous enzymes that are involved in mitochondrial energy metabolism (Wikipedia). Cardiolipin biosynthesis occurs mainly in the mitochondria, but there also exists an alternative synthesis route for CDP-diacylglycerol that takes place in the endoplasmic reticulum. This second route may supplement this pathway. All membrane-localized enzymes are coloured dark green in the image. First, dihydroxyacetone phosphate (or glycerone phosphate) from glycolysis is used by the cytosolic enzyme glycerol-3-phosphate dehydrogenase [NAD(+)] to synthesize sn-glycerol 3-phosphate. Second, the mitochondrial outer membrane enzyme glycerol-3-phosphate acyltransferase esterifies an acyl-group to the sn-1 position of sn-glycerol 3-phosphate to form 1-acyl-sn-glycerol 3-phosphate (lysophosphatidic acid or LPA). Third, the enzyme 1-acyl-sn-glycerol-3-phosphate acyltransferase converts LPA into phosphatidic acid (PA or 1,2-diacyl-sn-glycerol 3-phosphate) by esterifying an acyl-group to the sn-2 position of the glycerol backbone. PA is then transferred to the inner mitochondrial membrane to continue cardiolipin synthesis. Fourth, magnesium-dependent phosphatidate cytidylyltransferase catalyzes the conversion of PA into CDP-diacylglycerol. Fifth, CDP-diacylglycerol--glycerol-3-phosphate 3-phosphatidyltransferase synthesizes phosphatidylglycerophosphate (PGP). Sixth, phosphatidylglycerophosphatase and protein-tyrosine phosphatase dephosphorylates PGP to form phosphatidylglycerol (PG). Last, cardiolipin synthase catalyzes the synthesis of cardiolipin by transferring a phosphatidyl group from a second CDP-diacylglycerol to PG. It requires a divalent metal cation cofactor.

References:
PMID 3027100, PMID 3755721, PMID 3015943, PMID 1721057, PMID 16682971, PMID 16141072